Reactions with no subsystem in Saccharomyces cerevisiae S288C (part 11 of 16)
Subsystem of Model Exported from COBRA Toolbox (BrunoAGSa/Optimisation-of-curcumin-production-using-an-engineered-Saccharomyces-cerevisiae-model), a genome-scale metabolic model of Saccharomyces cerevisiae S288C. It holds 3335 reactions and 917 genes.

reaction | equation | compartment | EC | gene rule | PMID
PS synthase (1-16:0, 2-16:1), ER membrane | CDP-diacylglycerol (1-16:0, 2-16:1) + L-serine => H+ + CMP + phosphatidyl-L-serine (1-16:0, 2-16:1) | cytoplasm | - | CHO1 | -
isa phosphatidyl-L-serine for PS (1-16:0, 2-16:1) | phosphatidyl-L-serine (1-16:0, 2-16:1) => 0.655172 phosphatidyl-L-serine | cytoplasm | - | - | -
phosphatidyl-L-serine (1-16:0, 2-16:1) transport, ER membrane-mitochondrial membrane | phosphatidyl-L-serine (1-16:0, 2-16:1) (s_3109) <=> phosphatidyl-L-serine (1-16:0, 2-16:1) (s_3128) | cytoplasm | - | - | -
PS decarboxylase (1-16:0, 2-16:1), mitochondrial membrane | H+ + phosphatidyl-L-serine (1-16:0, 2-16:1) => CO2 + phosphatidylethanolamine (1-16:0, 2-16:1) | cytoplasm | - | PSD1 | -
phosphatidylethanolamine (1-16:0, 2-16:1) transport, mitochondrial membrane-ER membrane | phosphatidylethanolamine (1-16:0, 2-16:1) (s_3130) <=> phosphatidylethanolamine (1-16:0, 2-16:1) (s_3181) | cytoplasm | - | - | -
isa phosphatidylethanolamine for PE (1-16:0, 2-16:1) | phosphatidylethanolamine (1-16:0, 2-16:1) => 0.649123 phosphatidylethanolamine | cytoplasm | - | - | -
phosphatidylethanolamine (1-16:0, 2-16:1) transport, ER membrane-lipid particle | phosphatidylethanolamine (1-16:0, 2-16:1) (s_3181) <=> phosphatidylethanolamine (1-16:0, 2-16:1) (s_3705) | cytoplasm | - | - | -
PE phospholipase A2 (1-16:0, 2-16:1), lipid particle | H2O + phosphatidylethanolamine (1-16:0, 2-16:1) => H+ + palmitoleate + 1-acylglycerophosphoethanolamine (16:0) | cytoplasm | - | TGL4 | -
phosphatidylethanolamine (1-16:0, 2-16:1) transport, vacuolar membrane-ER membrane | phosphatidylethanolamine (1-16:0, 2-16:1) (s_3166) <=> phosphatidylethanolamine (1-16:0, 2-16:1) (s_3181) | cytoplasm | - | - | -
phosphatidylethanolamine (1-16:0, 2-16:1) transport, ER membrane-cell envelope | phosphatidylethanolamine (1-16:0, 2-16:1) (s_3181) <=> phosphatidylethanolamine (1-16:0, 2-16:1) (s_3465) | cytoplasm | - | - | -
PE phospholipase B (1-16:0, 2-16:1), cell envelope | H2O + phosphatidylethanolamine (1-16:0, 2-16:1) => H+ + palmitoleate + 1-acylglycerophosphoethanolamine (16:0) | cytoplasm | - | PLB2 or PLB1 | -
phosphatidyl-L-serine (1-16:0, 2-16:1) transport, ER membrane-Golgi membrane | phosphatidyl-L-serine (1-16:0, 2-16:1) <=> phosphatidyl-L-serine (1-16:0, 2-16:1) [Golgi membrane] | cytoplasm | - | - | -
phosphatidyl-L-serine (1-16:0, 2-16:1) transport, ER membrane-vacuolar membrane | phosphatidyl-L-serine (1-16:0, 2-16:1) (s_3109) <=> phosphatidyl-L-serine (1-16:0, 2-16:1) (s_3163) | cytoplasm | - | - | -
PS decarboxylase (1-16:0, 2-16:1), vacuolar membrane | phosphatidyl-L-serine (1-16:0, 2-16:1) + H+ => CO2 + phosphatidylethanolamine (1-16:0, 2-16:1) | cytoplasm | - | PSD2 | -
phosphatidyl-L-serine (1-16:0, 2-16:1) transport, ER membrane-cell envelope | phosphatidyl-L-serine (1-16:0, 2-16:1) (s_3109) <=> phosphatidyl-L-serine (1-16:0, 2-16:1) (s_3478) | cytoplasm | - | - | -
PS phospholipase B (1-16:0, 2-16:1), cell envelope | H2O + phosphatidyl-L-serine (1-16:0, 2-16:1) => H+ + palmitoleate + 1-acylglycerophosphoserine (16:0) | cytoplasm | - | PLB2 or PLB3 | -
phosphatidate (1-16:0, 2-16:1) transport, ER membrane-mitochondrial membrane | phosphatidate (1-16:0, 2-16:1) (s_2954) <=> phosphatidate (1-16:0, 2-16:1) (s_3092) | cytoplasm | - | - | -
CDP-diacylglycerol synthase (1-16:0, 2-16:1), mitochondrial membrane | phosphatidate (1-16:0, 2-16:1) + CTP + H+ <=> diphosphate + CDP-diacylglycerol (1-16:0, 2-16:1) | cytoplasm | - | CDS1 | -
phosphatidate (1-16:0, 2-16:1) transport, ER membrane-Golgi membrane | phosphatidate (1-16:0, 2-16:1) <=> phosphatidate (1-16:0, 2-16:1) [Golgi membrane] | cytoplasm | - | - | -
PA phosphatase (1-16:0, 2-16:1), Golgi membrane | phosphatidate (1-16:0, 2-16:1) [Golgi membrane] + H2O [Golgi membrane] => phosphate [Golgi membrane] + diglyceride (1-16:0, 2-16:1) [Golgi membrane] | cytoplasm | - | LPP1 | -
PA kinase (1-16:0, 2-16:1), Golgi membrane | phosphatidate (1-16:0, 2-16:1) [Golgi membrane] + ATP [Golgi membrane] <=> ADP [Golgi membrane] + 1,2-diacylglycerol 3-diphosphate (1-16:0, 2-16:1) [Golgi membrane] | cytoplasm | - | - | -
DGPP phosphatase (1-16:0, 2-16:1), Golgi membrane | H2O [Golgi membrane] + 1,2-diacylglycerol 3-diphosphate (1-16:0, 2-16:1) [Golgi membrane] => phosphatidate (1-16:0, 2-16:1) [Golgi membrane] + phosphate [Golgi membrane] + H+ [Golgi membrane] | cytoplasm | - | LPP1 | -
phosphatidate (1-16:0, 2-16:1) transport, ER membrane-vacuolar membrane | phosphatidate (1-16:0, 2-16:1) (s_2954) <=> phosphatidate (1-16:0, 2-16:1) (s_2975) | cytoplasm | - | - | -
PA phosphatase (1-16:0, 2-16:1), vacuolar membrane | phosphatidate (1-16:0, 2-16:1) + H2O => phosphate + diglyceride (1-16:0, 2-16:1) | cytoplasm | - | DPP1 | -
PA kinase (1-16:0, 2-16:1), vacuolar membrane | phosphatidate (1-16:0, 2-16:1) + ATP <=> ADP + 1,2-diacylglycerol 3-diphosphate (1-16:0, 2-16:1) | cytoplasm | - | - | -
DGPP phosphatase (1-16:0, 2-16:1), vacuolar membrane | H2O + 1,2-diacylglycerol 3-diphosphate (1-16:0, 2-16:1) => phosphatidate (1-16:0, 2-16:1) + phosphate + H+ | cytoplasm | - | DPP1 | -
phosphatidate (1-16:0, 2-16:1) transport, cell envelope-ER membrane | phosphatidate (1-16:0, 2-16:1) (s_3527) <=> phosphatidate (1-16:0, 2-16:1) (s_2954) | cytoplasm | - | - | -
CDP transport, cytoplasm-ER membrane | CDP (s_0467) <=> CDP (s_3215) | cytoplasm | - | - | -
ethanolaminephosphotransferase (1-16:0, 2-16:1), ER membrane | diglyceride (1-16:0, 2-16:1) + CDP-ethanolamine => H+ + CMP + phosphatidylethanolamine (1-16:0, 2-16:1) | cytoplasm | - | EPT1 | -
diglyceride (1-16:0, 2-16:1) transport, mitochondrial membrane-cytoplasm | diglyceride (1-16:0, 2-16:1) (s_3521) <=> diglyceride (1-16:0, 2-16:1) (s_3497) | cytoplasm | - | - | -
1-phosphatidyl-1D-myo-inositol 4,5-bisphosphate (1-16:0, 2-16:1) transport, nucleus-cytoplasm | 1-phosphatidyl-1D-myo-inositol 4,5-bisphosphate (1-16:0, 2-16:1) (s_3400) <=> 1-phosphatidyl-1D-myo-inositol 4,5-bisphosphate (1-16:0, 2-16:1) (s_3496) | cytoplasm | - | - | -
PI 4,5-P2 phospholipase C (1-16:0, 2-16:1), cytoplasm | H2O + 1-phosphatidyl-1D-myo-inositol 4,5-bisphosphate (1-16:0, 2-16:1) => H+ + diglyceride (1-16:0, 2-16:1) + 1D-myo-inositol 1,4,5-trisphosphate | cytoplasm | - | PLC1 | -
PI 4,5-P2 phosphatase (1-16:0, 2-16:1), cytoplasm | H2O + 1-phosphatidyl-1D-myo-inositol 4,5-bisphosphate (1-16:0, 2-16:1) => phosphate + 1-phosphatidyl-1D-myo-inositol 4-phosphate (1-16:0, 2-16:1) | cytoplasm | - | INP51 or INP52 or INP53 | -
1-phosphatidyl-1D-myo-inositol 4,5-bisphosphate (1-16:0, 2-16:1) transport, cell envelope-cytoplasm | 1-phosphatidyl-1D-myo-inositol 4,5-bisphosphate (1-16:0, 2-16:1) (s_3408) <=> 1-phosphatidyl-1D-myo-inositol 4,5-bisphosphate (1-16:0, 2-16:1) (s_3496) | cytoplasm | - | - | -
1-phosphatidyl-1D-myo-inositol 4,5-bisphosphate (1-16:0, 2-16:1) transport, cell envelope-ER membrane | 1-phosphatidyl-1D-myo-inositol 4,5-bisphosphate (1-16:0, 2-16:1) (s_3408) <=> 1-phosphatidyl-1D-myo-inositol 4,5-bisphosphate (1-16:0, 2-16:1) (s_3608) | cytoplasm | - | - | -
PI 4,5-P2 phosphatase (1-16:0, 2-16:1), ER membrane | H2O + 1-phosphatidyl-1D-myo-inositol 4,5-bisphosphate (1-16:0, 2-16:1) => phosphate + 1-phosphatidyl-1D-myo-inositol 4-phosphate (1-16:0, 2-16:1) | cytoplasm | - | INP54 | -
1-phosphatidyl-1D-myo-inositol 3-phosphate (1-16:0, 2-16:1) transport, vacuolar membrane-Golgi membrane | 1-phosphatidyl-1D-myo-inositol 3-phosphate (1-16:0, 2-16:1) <=> 1-phosphatidyl-1D-myo-inositol 3-phosphate (1-16:0, 2-16:1) [Golgi membrane] | cytoplasm | - | - | -
PI 3-P phosphatase (1-16:0, 2-16:1), Golgi membrane | H2O [Golgi membrane] + 1-phosphatidyl-1D-myo-inositol 3-phosphate (1-16:0, 2-16:1) [Golgi membrane] => phosphate [Golgi membrane] + 1-phosphatidyl-1D-myo-inositol (1-16:0, 2-16:1) [Golgi membrane] | cytoplasm | - | SAC1 | -
1-phosphatidyl-1D-myo-inositol 3,5-bisphosphate (1-16:0, 2-16:1) transport, vacuolar membrane-cytoplasm | 1-phosphatidyl-1D-myo-inositol 3,5-bisphosphate (1-16:0, 2-16:1) (s_3416) <=> 1-phosphatidyl-1D-myo-inositol 3,5-bisphosphate (1-16:0, 2-16:1) (s_3600) | cytoplasm | - | - | -
PI 3,5-P2 phosphatase (1-16:0, 2-16:1), cytoplasm | H2O + 1-phosphatidyl-1D-myo-inositol 3,5-bisphosphate (1-16:0, 2-16:1) => phosphate + 1-phosphatidyl-1D-myo-inositol 3-phosphate (1-16:0, 2-16:1) | cytoplasm | - | INP52 or INP53 | -
PI 3-P phosphatase (1-16:0, 2-16:1), cytoplasm | H2O + 1-phosphatidyl-1D-myo-inositol 3-phosphate (1-16:0, 2-16:1) => phosphate + 1-phosphatidyl-1D-myo-inositol (1-16:0, 2-16:1) | cytoplasm | - | YMR1 or INP52 or INP53 | -
1-phosphatidyl-1D-myo-inositol 3,5-bisphosphate (1-16:0, 2-16:1) transport, vacuolar membrane-cell envelope | 1-phosphatidyl-1D-myo-inositol 3,5-bisphosphate (1-16:0, 2-16:1) (s_3416) <=> 1-phosphatidyl-1D-myo-inositol 3,5-bisphosphate (1-16:0, 2-16:1) (s_3592) | cytoplasm | - | - | -
PI 3,5-P2 phosphatase (1-16:0, 2-16:1), cell envelope | H2O + 1-phosphatidyl-1D-myo-inositol 3,5-bisphosphate (1-16:0, 2-16:1) => 1-phosphatidyl-1D-myo-inositol 3-phosphate (1-16:0, 2-16:1) + phosphate | cytoplasm | - | INP52 or INP53 | -
PI 3-P phosphatase (1-16:0, 2-16:1), cell envelope | H2O + 1-phosphatidyl-1D-myo-inositol 3-phosphate (1-16:0, 2-16:1) => 1-phosphatidyl-1D-myo-inositol (1-16:0, 2-16:1) + phosphate | cytoplasm | - | INP52 or INP53 | -
PI synthase (1-16:1, 2-16:1), ER membrane | CDP-diacylglycerol (1-16:1, 2-16:1) + myo-inositol => H+ + CMP + 1-phosphatidyl-1D-myo-inositol (1-16:1, 2-16:1) | cytoplasm | - | PIS1 | -
1-phosphatidyl-1D-myo-inositol (1-16:1, 2-16:1) transport, cytoplasm-ER membrane | 1-phosphatidyl-1D-myo-inositol (1-16:1, 2-16:1) (s_3547) <=> 1-phosphatidyl-1D-myo-inositol (1-16:1, 2-16:1) (s_3119) | cytoplasm | - | - | -
1-phosphatidyl-1D-myo-inositol (1-16:1, 2-16:1) transport, ER membrane-Golgi membrane | 1-phosphatidyl-1D-myo-inositol (1-16:1, 2-16:1) <=> 1-phosphatidyl-1D-myo-inositol (1-16:1, 2-16:1) [Golgi membrane] | cytoplasm | - | - | -
phosphatidylinositol 4-kinase (1-16:1, 2-16:1), Golgi membrane | ATP [Golgi membrane] + 1-phosphatidyl-1D-myo-inositol (1-16:1, 2-16:1) [Golgi membrane] => H+ [Golgi membrane] + ADP [Golgi membrane] + 1-phosphatidyl-1D-myo-inositol 4-phosphate (1-16:1, 2-16:1) [Golgi membrane] | cytoplasm | - | FRQ1 and PIK1 | -
PI 4-P phosphatase (1-16:1, 2-16:1), Golgi membrane | H2O [Golgi membrane] + 1-phosphatidyl-1D-myo-inositol 4-phosphate (1-16:1, 2-16:1) [Golgi membrane] => phosphate [Golgi membrane] + 1-phosphatidyl-1D-myo-inositol (1-16:1, 2-16:1) [Golgi membrane] | cytoplasm | - | SAC1 | -
IPC synthase (PI (1-16:1, 2-16:1) ceramide-1 (C24)) | ceramide-1 (C24) [Golgi] + 1-phosphatidyl-1D-myo-inositol (1-16:1, 2-16:1) [Golgi membrane] => inositol-P-ceramide A (C24) [Golgi] + diglyceride (1-16:1, 2-16:1) [Golgi membrane] | cytoplasm | - | KEI1 and AUR1 | -
IPC synthase (PI (1-16:1, 2-16:1) ceramide-1 (C26)) | ceramide-1 (C26) [Golgi] + 1-phosphatidyl-1D-myo-inositol (1-16:1, 2-16:1) [Golgi membrane] => inositol-P-ceramide A (C26) [Golgi] + diglyceride (1-16:1, 2-16:1) [Golgi membrane] | cytoplasm | - | KEI1 and AUR1 | -
IPC synthase (PI (1-16:1, 2-16:1) ceramide-2 (C24)) | ceramide-2 (C24) [Golgi] + 1-phosphatidyl-1D-myo-inositol (1-16:1, 2-16:1) [Golgi membrane] => inositol-P-ceramide B (C24) [Golgi] + diglyceride (1-16:1, 2-16:1) [Golgi membrane] | cytoplasm | - | KEI1 and AUR1 | -
IPC synthase (PI (1-16:1, 2-16:1) ceramide-2 (C26)) | ceramide-2 (C26) [Golgi] + 1-phosphatidyl-1D-myo-inositol (1-16:1, 2-16:1) [Golgi membrane] => inositol-P-ceramide B (C26) [Golgi] + diglyceride (1-16:1, 2-16:1) [Golgi membrane] | cytoplasm | - | KEI1 and AUR1 | -
IPC synthase (PI (1-16:1, 2-16:1) ceramide-3 (C24)) | ceramide-3 (C24) [Golgi] + 1-phosphatidyl-1D-myo-inositol (1-16:1, 2-16:1) [Golgi membrane] => inositol-P-ceramide C (C24) [Golgi] + diglyceride (1-16:1, 2-16:1) [Golgi membrane] | cytoplasm | - | KEI1 and AUR1 | -
IPC synthase (PI (1-16:1, 2-16:1) ceramide-4 (C24)) | ceramide-4 (C24) [Golgi] + 1-phosphatidyl-1D-myo-inositol (1-16:1, 2-16:1) [Golgi membrane] => inositol-P-ceramide D (C24) [Golgi] + diglyceride (1-16:1, 2-16:1) [Golgi membrane] | cytoplasm | - | KEI1 and AUR1 | -
IPC synthase (PI (1-16:1, 2-16:1) ceramide-4 (C26)) | ceramide-4 (C26) [Golgi] + 1-phosphatidyl-1D-myo-inositol (1-16:1, 2-16:1) [Golgi membrane] => inositol-P-ceramide D (C26) [Golgi] + diglyceride (1-16:1, 2-16:1) [Golgi membrane] | cytoplasm | - | KEI1 and AUR1 | -
1-phosphatidyl-1D-myo-inositol (1-16:1, 2-16:1) transport, ER membrane-vacuolar membrane | 1-phosphatidyl-1D-myo-inositol (1-16:1, 2-16:1) (s_3119) <=> 1-phosphatidyl-1D-myo-inositol (1-16:1, 2-16:1) (s_3344) | cytoplasm | - | - | -
phosphatidylinositol 4-kinase (1-16:1, 2-16:1), vacuolar membrane | ATP + 1-phosphatidyl-1D-myo-inositol (1-16:1, 2-16:1) => H+ + ADP + 1-phosphatidyl-1D-myo-inositol 4-phosphate (1-16:1, 2-16:1) | cytoplasm | - | LSB6 | -
phosphatidylinositol 3-kinase (1-16:1, 2-16:1), vacuolar membrane | ATP + 1-phosphatidyl-1D-myo-inositol (1-16:1, 2-16:1) => H+ + ADP + 1-phosphatidyl-1D-myo-inositol 3-phosphate (1-16:1, 2-16:1) | cytoplasm | - | VPS15 and VPS34 | -
PI 3-P 5-kinase (1-16:1, 2-16:1), vacuolar membrane | ATP + 1-phosphatidyl-1D-myo-inositol 3-phosphate (1-16:1, 2-16:1) => H+ + ADP + 1-phosphatidyl-1D-myo-inositol 3,5-bisphosphate (1-16:1, 2-16:1) | cytoplasm | - | FAB1 | -
PI 3,5-P2 phosphatase (1-16:1, 2-16:1), vacuolar membrane | H2O + 1-phosphatidyl-1D-myo-inositol 3,5-bisphosphate (1-16:1, 2-16:1) => phosphate + 1-phosphatidyl-1D-myo-inositol 3-phosphate (1-16:1, 2-16:1) | cytoplasm | - | VAC14 and FIG4 | -
1-phosphatidyl-1D-myo-inositol 3-phosphate (1-16:1, 2-16:1) transport, vacuolar membrane-ER membrane | 1-phosphatidyl-1D-myo-inositol 3-phosphate (1-16:1, 2-16:1) (s_3393) <=> 1-phosphatidyl-1D-myo-inositol 3-phosphate (1-16:1, 2-16:1) (s_3561) | cytoplasm | - | - | -
PI 3-P phosphatase (1-16:1, 2-16:1), ER membrane | H2O + 1-phosphatidyl-1D-myo-inositol 3-phosphate (1-16:1, 2-16:1) => phosphate + 1-phosphatidyl-1D-myo-inositol (1-16:1, 2-16:1) | cytoplasm | - | SAC1 | -
1-phosphatidyl-1D-myo-inositol (1-16:1, 2-16:1) transport, ER membrane-cell envelope | 1-phosphatidyl-1D-myo-inositol (1-16:1, 2-16:1) (s_3119) <=> 1-phosphatidyl-1D-myo-inositol (1-16:1, 2-16:1) (s_3326) | cytoplasm | - | - | -
phosphatidylinositol 4-kinase (1-16:1, 2-16:1), cell envelope | ATP + 1-phosphatidyl-1D-myo-inositol (1-16:1, 2-16:1) => H+ + ADP + 1-phosphatidyl-1D-myo-inositol 4-phosphate (1-16:1, 2-16:1) | cytoplasm | - | LSB6 or STT4 | -
PI 4-P 5-kinase (1-16:1, 2-16:1), cell envelope | ATP + 1-phosphatidyl-1D-myo-inositol 4-phosphate (1-16:1, 2-16:1) => H+ + ADP + 1-phosphatidyl-1D-myo-inositol 4,5-bisphosphate (1-16:1, 2-16:1) | cytoplasm | - | MSS4 | -
PI 4,5-P2 phosphatase (1-16:1, 2-16:1), cell envelope | 1-phosphatidyl-1D-myo-inositol 4,5-bisphosphate (1-16:1, 2-16:1) + H2O => 1-phosphatidyl-1D-myo-inositol 4-phosphate (1-16:1, 2-16:1) + phosphate | cytoplasm | - | INP51 or INP52 or INP53 | -
PI 4-P phosphatase (1-16:1, 2-16:1), cell envelope | 1-phosphatidyl-1D-myo-inositol 4-phosphate (1-16:1, 2-16:1) + H2O => 1-phosphatidyl-1D-myo-inositol (1-16:1, 2-16:1) + phosphate | cytoplasm | - | INP52 or INP53 | -
PI phospholipase B (1-16:1, 2-16:1), cell envelope | 1-phosphatidyl-1D-myo-inositol (1-16:1, 2-16:1) + H2O => H+ + palmitoleate + 1-acylglycerophosphoinositol (16:1) | cytoplasm | - | PLB3 | -
LPI phospholipase B (16:1), cell envelope | H2O + 1-acylglycerophosphoinositol (16:1) => H+ + palmitoleate + 1-(sn-glycero-3-phospho)-1D-myo-inositol | cytoplasm | - | PLB3 | -
1-phosphatidyl-1D-myo-inositol 4-phosphate (1-16:1, 2-16:1) transport, cell envelope-cytoplasm | 1-phosphatidyl-1D-myo-inositol 4-phosphate (1-16:1, 2-16:1) (s_3327) <=> 1-phosphatidyl-1D-myo-inositol 4-phosphate (1-16:1, 2-16:1) (s_3577) | cytoplasm | - | - | -
PI 4-P phosphatase (1-16:1, 2-16:1), cytoplasm | H2O + 1-phosphatidyl-1D-myo-inositol 4-phosphate (1-16:1, 2-16:1) => phosphate + 1-phosphatidyl-1D-myo-inositol (1-16:1, 2-16:1) | cytoplasm | - | INP52 or INP53 | -
isa 1-phosphatidyl-1D-myo-inositol for PI (1-16:1, 2-16:1) | 1-phosphatidyl-1D-myo-inositol (1-16:1, 2-16:1) => 0.672131 1-phosphatidyl-1D-myo-inositol | cytoplasm | - | - | -
1-phosphatidyl-1D-myo-inositol 4-phosphate (1-16:1, 2-16:1) transport, cell envelope-ER membrane | 1-phosphatidyl-1D-myo-inositol 4-phosphate (1-16:1, 2-16:1) (s_3327) <=> 1-phosphatidyl-1D-myo-inositol 4-phosphate (1-16:1, 2-16:1) (s_3585) | cytoplasm | - | - | -
PI 4-P phosphatase (1-16:1, 2-16:1), ER membrane | H2O + 1-phosphatidyl-1D-myo-inositol 4-phosphate (1-16:1, 2-16:1) => phosphate + 1-phosphatidyl-1D-myo-inositol (1-16:1, 2-16:1) | cytoplasm | - | SAC1 | -
1-phosphatidyl-1D-myo-inositol (1-16:1, 2-16:1) transport, ER membrane-nucleus | 1-phosphatidyl-1D-myo-inositol (1-16:1, 2-16:1) (s_3119) <=> 1-phosphatidyl-1D-myo-inositol (1-16:1, 2-16:1) (s_3378) | cytoplasm | - | - | -
phosphatidylinositol 4-kinase (1-16:1, 2-16:1), nucleus | ATP + 1-phosphatidyl-1D-myo-inositol (1-16:1, 2-16:1) => ADP + H+ + 1-phosphatidyl-1D-myo-inositol 4-phosphate (1-16:1, 2-16:1) | cytoplasm | - | PIK1 | -
PI 4-P 5-kinase (1-16:1, 2-16:1), nucleus | ATP + 1-phosphatidyl-1D-myo-inositol 4-phosphate (1-16:1, 2-16:1) => ADP + H+ + 1-phosphatidyl-1D-myo-inositol 4,5-bisphosphate (1-16:1, 2-16:1) | cytoplasm | - | MSS4 | -
PI 4,5-P2 phospholipase C (1-16:1, 2-16:1), nucleus | H2O + 1-phosphatidyl-1D-myo-inositol 4,5-bisphosphate (1-16:1, 2-16:1) => 1D-myo-inositol 1,4,5-trisphosphate + H+ + diglyceride (1-16:1, 2-16:1) | cytoplasm | - | PLC1 | -
diglyceride (1-16:1, 2-16:1) transport, nucleus-cytoplasm | diglyceride (1-16:1, 2-16:1) (s_3514) <=> diglyceride (1-16:1, 2-16:1) (s_3500) | cytoplasm | - | - | -
diglyceride (1-16:1, 2-16:1) transport, cytoplasm-ER membrane | diglyceride (1-16:1, 2-16:1) (s_3500) <=> diglyceride (1-16:1, 2-16:1) (s_2969) | cytoplasm | - | - | -
ethanolaminephosphotransferase (1-16:1, 2-16:1), ER membrane | diglyceride (1-16:1, 2-16:1) + CDP-ethanolamine => H+ + CMP + phosphatidylethanolamine (1-16:1, 2-16:1) | cytoplasm | - | EPT1 | -
cholinephosphotransferase (1-16:1, 2-16:1), ER membrane | diglyceride (1-16:1, 2-16:1) + CDP-choline => H+ + CMP + phosphatidylcholine (1-16:1, 2-16:1) | cytoplasm | - | EPT1 or CPT1 | -
diglyceride (1-16:1, 2-16:1) transport, mitochondrial membrane-cytoplasm | diglyceride (1-16:1, 2-16:1) (s_3522) <=> diglyceride (1-16:1, 2-16:1) (s_3500) | cytoplasm | - | - | -
1-phosphatidyl-1D-myo-inositol 4,5-bisphosphate (1-16:1, 2-16:1) transport, nucleus-cytoplasm | 1-phosphatidyl-1D-myo-inositol 4,5-bisphosphate (1-16:1, 2-16:1) (s_3401) <=> 1-phosphatidyl-1D-myo-inositol 4,5-bisphosphate (1-16:1, 2-16:1) (s_3499) | cytoplasm | - | - | -
PI 4,5-P2 phospholipase C (1-16:1, 2-16:1), cytoplasm | H2O + 1-phosphatidyl-1D-myo-inositol 4,5-bisphosphate (1-16:1, 2-16:1) => H+ + 1D-myo-inositol 1,4,5-trisphosphate + diglyceride (1-16:1, 2-16:1) | cytoplasm | - | PLC1 | -
PI 4,5-P2 phosphatase (1-16:1, 2-16:1), cytoplasm | H2O + 1-phosphatidyl-1D-myo-inositol 4,5-bisphosphate (1-16:1, 2-16:1) => phosphate + 1-phosphatidyl-1D-myo-inositol 4-phosphate (1-16:1, 2-16:1) | cytoplasm | - | INP51 or INP52 or INP53 | -
1-phosphatidyl-1D-myo-inositol 4,5-bisphosphate (1-16:1, 2-16:1) transport, cell envelope-cytoplasm | 1-phosphatidyl-1D-myo-inositol 4,5-bisphosphate (1-16:1, 2-16:1) (s_3409) <=> 1-phosphatidyl-1D-myo-inositol 4,5-bisphosphate (1-16:1, 2-16:1) (s_3499) | cytoplasm | - | - | -
1-phosphatidyl-1D-myo-inositol 4,5-bisphosphate (1-16:1, 2-16:1) transport, cell envelope-ER membrane | 1-phosphatidyl-1D-myo-inositol 4,5-bisphosphate (1-16:1, 2-16:1) (s_3409) <=> 1-phosphatidyl-1D-myo-inositol 4,5-bisphosphate (1-16:1, 2-16:1) (s_3609) | cytoplasm | - | - | -
PI 4,5-P2 phosphatase (1-16:1, 2-16:1), ER membrane | H2O + 1-phosphatidyl-1D-myo-inositol 4,5-bisphosphate (1-16:1, 2-16:1) => phosphate + 1-phosphatidyl-1D-myo-inositol 4-phosphate (1-16:1, 2-16:1) | cytoplasm | - | INP54 | -
1-phosphatidyl-1D-myo-inositol 3-phosphate (1-16:1, 2-16:1) transport, vacuolar membrane-Golgi membrane | 1-phosphatidyl-1D-myo-inositol 3-phosphate (1-16:1, 2-16:1) <=> 1-phosphatidyl-1D-myo-inositol 3-phosphate (1-16:1, 2-16:1) [Golgi membrane] | cytoplasm | - | - | -
PI 3-P phosphatase (1-16:1, 2-16:1), Golgi membrane | H2O [Golgi membrane] + 1-phosphatidyl-1D-myo-inositol 3-phosphate (1-16:1, 2-16:1) [Golgi membrane] => phosphate [Golgi membrane] + 1-phosphatidyl-1D-myo-inositol (1-16:1, 2-16:1) [Golgi membrane] | cytoplasm | - | SAC1 | -
1-phosphatidyl-1D-myo-inositol 3,5-bisphosphate (1-16:1, 2-16:1) transport, vacuolar membrane-cytoplasm | 1-phosphatidyl-1D-myo-inositol 3,5-bisphosphate (1-16:1, 2-16:1) (s_3417) <=> 1-phosphatidyl-1D-myo-inositol 3,5-bisphosphate (1-16:1, 2-16:1) (s_3601) | cytoplasm | - | - | -
PI 3,5-P2 phosphatase (1-16:1, 2-16:1), cytoplasm | H2O + 1-phosphatidyl-1D-myo-inositol 3,5-bisphosphate (1-16:1, 2-16:1) => phosphate + 1-phosphatidyl-1D-myo-inositol 3-phosphate (1-16:1, 2-16:1) | cytoplasm | - | INP52 or INP53 | -
PI 3-P phosphatase (1-16:1, 2-16:1), cytoplasm | H2O + 1-phosphatidyl-1D-myo-inositol 3-phosphate (1-16:1, 2-16:1) => phosphate + 1-phosphatidyl-1D-myo-inositol (1-16:1, 2-16:1) | cytoplasm | - | YMR1 or INP52 or INP53 | -
1-phosphatidyl-1D-myo-inositol 3,5-bisphosphate (1-16:1, 2-16:1) transport, vacuolar membrane-cell envelope | 1-phosphatidyl-1D-myo-inositol 3,5-bisphosphate (1-16:1, 2-16:1) (s_3417) <=> 1-phosphatidyl-1D-myo-inositol 3,5-bisphosphate (1-16:1, 2-16:1) (s_3593) | cytoplasm | - | - | -
PI 3,5-P2 phosphatase (1-16:1, 2-16:1), cell envelope | H2O + 1-phosphatidyl-1D-myo-inositol 3,5-bisphosphate (1-16:1, 2-16:1) => phosphate + 1-phosphatidyl-1D-myo-inositol 3-phosphate (1-16:1, 2-16:1) | cytoplasm | - | INP52 or INP53 | -
PI 3-P phosphatase (1-16:1, 2-16:1), cell envelope | H2O + 1-phosphatidyl-1D-myo-inositol 3-phosphate (1-16:1, 2-16:1) => 1-phosphatidyl-1D-myo-inositol (1-16:1, 2-16:1) + phosphate | cytoplasm | - | INP52 or INP53 | -
PI synthase (1-18:0, 2-16:1), ER membrane | CDP-diacylglycerol (1-18:0, 2-16:1) + myo-inositol => H+ + CMP + 1-phosphatidyl-1D-myo-inositol (1-18:0, 2-16:1) | cytoplasm | - | PIS1 | -
lysoPI acyltransferase (1-18:0, 2-16:1), ER membrane | stearoyl-CoA + sn-2-acyl-1-lysophosphatidylinositol (16:1) <=> CoA + 1-phosphatidyl-1D-myo-inositol (1-18:0, 2-16:1) | cytoplasm | - | CST26 | -
1-phosphatidyl-1D-myo-inositol (1-18:0, 2-16:1) transport, cytoplasm-ER membrane | 1-phosphatidyl-1D-myo-inositol (1-18:0, 2-16:1) (s_3549) <=> 1-phosphatidyl-1D-myo-inositol (1-18:0, 2-16:1) (s_3120) | cytoplasm | - | - | -
1-phosphatidyl-1D-myo-inositol (1-18:0, 2-16:1) transport, ER membrane-Golgi membrane | 1-phosphatidyl-1D-myo-inositol (1-18:0, 2-16:1) <=> 1-phosphatidyl-1D-myo-inositol (1-18:0, 2-16:1) [Golgi membrane] | cytoplasm | - | - | -
phosphatidylinositol 4-kinase (1-18:0, 2-16:1), Golgi membrane | ATP [Golgi membrane] + 1-phosphatidyl-1D-myo-inositol (1-18:0, 2-16:1) [Golgi membrane] => H+ [Golgi membrane] + ADP [Golgi membrane] + 1-phosphatidyl-1D-myo-inositol 4-phosphate (1-18:0, 2-16:1) [Golgi membrane] | cytoplasm | - | FRQ1 and PIK1 | -
PI 4-P phosphatase (1-18:0, 2-16:1), Golgi membrane | H2O [Golgi membrane] + 1-phosphatidyl-1D-myo-inositol 4-phosphate (1-18:0, 2-16:1) [Golgi membrane] => phosphate [Golgi membrane] + 1-phosphatidyl-1D-myo-inositol (1-18:0, 2-16:1) [Golgi membrane] | cytoplasm | - | SAC1 | -
IPC synthase (PI (1-18:0, 2-16:1) ceramide-1 (C24)) | ceramide-1 (C24) [Golgi] + 1-phosphatidyl-1D-myo-inositol (1-18:0, 2-16:1) [Golgi membrane] => inositol-P-ceramide A (C24) [Golgi] + diglyceride (1-18:0, 2-16:1) [Golgi membrane] | cytoplasm | - | KEI1 and AUR1 | -
IPC synthase (PI (1-18:0, 2-16:1) ceramide-1 (C26)) | ceramide-1 (C26) [Golgi] + 1-phosphatidyl-1D-myo-inositol (1-18:0, 2-16:1) [Golgi membrane] => inositol-P-ceramide A (C26) [Golgi] + diglyceride (1-18:0, 2-16:1) [Golgi membrane] | cytoplasm | - | KEI1 and AUR1 | -
IPC synthase (PI (1-18:0, 2-16:1) ceramide-2 (C24)) | ceramide-2 (C24) [Golgi] + 1-phosphatidyl-1D-myo-inositol (1-18:0, 2-16:1) [Golgi membrane] => inositol-P-ceramide B (C24) [Golgi] + diglyceride (1-18:0, 2-16:1) [Golgi membrane] | cytoplasm | - | KEI1 and AUR1 | -
IPC synthase (PI (1-18:0, 2-16:1) ceramide-2 (C26)) | ceramide-2 (C26) [Golgi] + 1-phosphatidyl-1D-myo-inositol (1-18:0, 2-16:1) [Golgi membrane] => inositol-P-ceramide B (C26) [Golgi] + diglyceride (1-18:0, 2-16:1) [Golgi membrane] | cytoplasm | - | KEI1 and AUR1 | -
IPC synthase (PI (1-18:0, 2-16:1) ceramide-3 (C24)) | ceramide-3 (C24) [Golgi] + 1-phosphatidyl-1D-myo-inositol (1-18:0, 2-16:1) [Golgi membrane] => inositol-P-ceramide C (C24) [Golgi] + diglyceride (1-18:0, 2-16:1) [Golgi membrane] | cytoplasm | - | KEI1 and AUR1 | -
IPC synthase (PI (1-18:0, 2-16:1) ceramide-4 (C24)) | ceramide-4 (C24) [Golgi] + 1-phosphatidyl-1D-myo-inositol (1-18:0, 2-16:1) [Golgi membrane] => inositol-P-ceramide D (C24) [Golgi] + diglyceride (1-18:0, 2-16:1) [Golgi membrane] | cytoplasm | - | KEI1 and AUR1 | -
IPC synthase (PI (1-18:0, 2-16:1) ceramide-4 (C26)) | ceramide-4 (C26) [Golgi] + 1-phosphatidyl-1D-myo-inositol (1-18:0, 2-16:1) [Golgi membrane] => inositol-P-ceramide D (C26) [Golgi] + diglyceride (1-18:0, 2-16:1) [Golgi membrane] | cytoplasm | - | KEI1 and AUR1 | -
1-phosphatidyl-1D-myo-inositol (1-18:0, 2-16:1) transport, ER membrane-vacuolar membrane | 1-phosphatidyl-1D-myo-inositol (1-18:0, 2-16:1) (s_3120) <=> 1-phosphatidyl-1D-myo-inositol (1-18:0, 2-16:1) (s_3346) | cytoplasm | - | - | -
phosphatidylinositol 4-kinase (1-18:0, 2-16:1), vacuolar membrane | ATP + 1-phosphatidyl-1D-myo-inositol (1-18:0, 2-16:1) => H+ + ADP + 1-phosphatidyl-1D-myo-inositol 4-phosphate (1-18:0, 2-16:1) | cytoplasm | - | LSB6 | -
phosphatidylinositol 3-kinase (1-18:0, 2-16:1), vacuolar membrane | ATP + 1-phosphatidyl-1D-myo-inositol (1-18:0, 2-16:1) => H+ + ADP + 1-phosphatidyl-1D-myo-inositol 3-phosphate (1-18:0, 2-16:1) | cytoplasm | - | VPS15 and VPS34 | -
PI 3-P 5-kinase (1-18:0, 2-16:1), vacuolar membrane | ATP + 1-phosphatidyl-1D-myo-inositol 3-phosphate (1-18:0, 2-16:1) => H+ + ADP + 1-phosphatidyl-1D-myo-inositol 3,5-bisphosphate (1-18:0, 2-16:1) | cytoplasm | - | FAB1 | -
PI 3,5-P2 phosphatase (1-18:0, 2-16:1), vacuolar membrane | H2O + 1-phosphatidyl-1D-myo-inositol 3,5-bisphosphate (1-18:0, 2-16:1) => phosphate + 1-phosphatidyl-1D-myo-inositol 3-phosphate (1-18:0, 2-16:1) | cytoplasm | - | VAC14 and FIG4 | -
1-phosphatidyl-1D-myo-inositol 3-phosphate (1-18:0, 2-16:1) transport, vacuolar membrane-ER membrane | 1-phosphatidyl-1D-myo-inositol 3-phosphate (1-18:0, 2-16:1) (s_3394) <=> 1-phosphatidyl-1D-myo-inositol 3-phosphate (1-18:0, 2-16:1) (s_3562) | cytoplasm | - | - | -
PI 3-P phosphatase (1-18:0, 2-16:1), ER membrane | H2O + 1-phosphatidyl-1D-myo-inositol 3-phosphate (1-18:0, 2-16:1) => phosphate + 1-phosphatidyl-1D-myo-inositol (1-18:0, 2-16:1) | cytoplasm | - | SAC1 | -
1-phosphatidyl-1D-myo-inositol (1-18:0, 2-16:1) transport, ER membrane-cell envelope | 1-phosphatidyl-1D-myo-inositol (1-18:0, 2-16:1) (s_3120) <=> 1-phosphatidyl-1D-myo-inositol (1-18:0, 2-16:1) (s_3328) | cytoplasm | - | - | -
phosphatidylinositol 4-kinase (1-18:0, 2-16:1), cell envelope | ATP + 1-phosphatidyl-1D-myo-inositol (1-18:0, 2-16:1) => H+ + ADP + 1-phosphatidyl-1D-myo-inositol 4-phosphate (1-18:0, 2-16:1) | cytoplasm | - | LSB6 or STT4 | -
PI 4-P 5-kinase (1-18:0, 2-16:1), cell envelope | ATP + 1-phosphatidyl-1D-myo-inositol 4-phosphate (1-18:0, 2-16:1) => H+ + ADP + 1-phosphatidyl-1D-myo-inositol 4,5-bisphosphate (1-18:0, 2-16:1) | cytoplasm | - | MSS4 | -
PI 4,5-P2 phosphatase (1-18:0, 2-16:1), cell envelope | 1-phosphatidyl-1D-myo-inositol 4,5-bisphosphate (1-18:0, 2-16:1) + H2O => 1-phosphatidyl-1D-myo-inositol 4-phosphate (1-18:0, 2-16:1) + phosphate | cytoplasm | - | INP51 or INP52 or INP53 | -
PI 4-P phosphatase (1-18:0, 2-16:1), cell envelope | 1-phosphatidyl-1D-myo-inositol 4-phosphate (1-18:0, 2-16:1) + H2O => 1-phosphatidyl-1D-myo-inositol (1-18:0, 2-16:1) + phosphate | cytoplasm | - | INP52 or INP53 | -
PI phospholipase B (1-18:0, 2-16:1), cell envelope | 1-phosphatidyl-1D-myo-inositol (1-18:0, 2-16:1) + H2O => H+ + palmitoleate + 1-acylglycerophosphoinositol (18:0) | cytoplasm | - | PLB3 | -
LPI phospholipase B (18:0), cell envelope | H2O + 1-acylglycerophosphoinositol (18:0) => H+ + stearate + 1-(sn-glycero-3-phospho)-1D-myo-inositol | cytoplasm | - | PLB3 | -
1-phosphatidyl-1D-myo-inositol 4-phosphate (1-18:0, 2-16:1) transport, cell envelope-cytoplasm | 1-phosphatidyl-1D-myo-inositol 4-phosphate (1-18:0, 2-16:1) (s_3329) <=> 1-phosphatidyl-1D-myo-inositol 4-phosphate (1-18:0, 2-16:1) (s_3578) | cytoplasm | - | - | -
PI 4-P phosphatase (1-18:0, 2-16:1), cytoplasm | H2O + 1-phosphatidyl-1D-myo-inositol 4-phosphate (1-18:0, 2-16:1) => phosphate + 1-phosphatidyl-1D-myo-inositol (1-18:0, 2-16:1) | cytoplasm | - | INP52 or INP53 | -
isa 1-phosphatidyl-1D-myo-inositol for PI (1-18:0, 2-16:1) | 1-phosphatidyl-1D-myo-inositol (1-18:0, 2-16:1) => 0.704918 1-phosphatidyl-1D-myo-inositol | cytoplasm | - | - | -
1-phosphatidyl-1D-myo-inositol 4-phosphate (1-18:0, 2-16:1) transport, cell envelope-ER membrane | 1-phosphatidyl-1D-myo-inositol 4-phosphate (1-18:0, 2-16:1) (s_3329) <=> 1-phosphatidyl-1D-myo-inositol 4-phosphate (1-18:0, 2-16:1) (s_3586) | cytoplasm | - | - | -
PI 4-P phosphatase (1-18:0, 2-16:1), ER membrane | H2O + 1-phosphatidyl-1D-myo-inositol 4-phosphate (1-18:0, 2-16:1) => phosphate + 1-phosphatidyl-1D-myo-inositol (1-18:0, 2-16:1) | cytoplasm | - | SAC1 | -
1-phosphatidyl-1D-myo-inositol (1-18:0, 2-16:1) transport, ER membrane-nucleus | 1-phosphatidyl-1D-myo-inositol (1-18:0, 2-16:1) (s_3120) <=> 1-phosphatidyl-1D-myo-inositol (1-18:0, 2-16:1) (s_3380) | cytoplasm | - | - | -
phosphatidylinositol 4-kinase (1-18:0, 2-16:1), nucleus | ATP + 1-phosphatidyl-1D-myo-inositol (1-18:0, 2-16:1) => ADP + H+ + 1-phosphatidyl-1D-myo-inositol 4-phosphate (1-18:0, 2-16:1) | cytoplasm | - | PIK1 | -
PI 4-P 5-kinase (1-18:0, 2-16:1), nucleus | ATP + 1-phosphatidyl-1D-myo-inositol 4-phosphate (1-18:0, 2-16:1) => ADP + H+ + 1-phosphatidyl-1D-myo-inositol 4,5-bisphosphate (1-18:0, 2-16:1) | cytoplasm | - | MSS4 | -
PI 4,5-P2 phospholipase C (1-18:0, 2-16:1), nucleus | H2O + 1-phosphatidyl-1D-myo-inositol 4,5-bisphosphate (1-18:0, 2-16:1) => 1D-myo-inositol 1,4,5-trisphosphate + H+ + diglyceride (1-18:0, 2-16:1) | cytoplasm | - | PLC1 | -
diglyceride (1-18:0, 2-16:1) transport, nucleus-cytoplasm | diglyceride (1-18:0, 2-16:1) (s_3515) <=> diglyceride (1-18:0, 2-16:1) (s_3502) | cytoplasm | - | - | -
diglyceride (1-18:0, 2-16:1) transport, cytoplasm-ER membrane | diglyceride (1-18:0, 2-16:1) (s_3502) <=> diglyceride (1-18:0, 2-16:1) (s_2971) | cytoplasm | - | - | -
ethanolaminephosphotransferase (1-18:0, 2-16:1), ER membrane | diglyceride (1-18:0, 2-16:1) + CDP-ethanolamine => H+ + CMP + phosphatidylethanolamine (1-18:0, 2-16:1) | cytoplasm | - | EPT1 | -
cholinephosphotransferase (1-18:0, 2-16:1), ER membrane | diglyceride (1-18:0, 2-16:1) + CDP-choline => H+ + CMP + phosphatidylcholine (1-18:0, 2-16:1) | cytoplasm | - | EPT1 or CPT1 | -
diglyceride (1-18:0, 2-16:1) transport, mitochondrial membrane-cytoplasm | diglyceride (1-18:0, 2-16:1) (s_3523) <=> diglyceride (1-18:0, 2-16:1) (s_3502) | cytoplasm | - | - | -
1-phosphatidyl-1D-myo-inositol 4,5-bisphosphate (1-18:0, 2-16:1) transport, nucleus-cytoplasm | 1-phosphatidyl-1D-myo-inositol 4,5-bisphosphate (1-18:0, 2-16:1) (s_3402) <=> 1-phosphatidyl-1D-myo-inositol 4,5-bisphosphate (1-18:0, 2-16:1) (s_3501) | cytoplasm | - | - | -
PI 4,5-P2 phospholipase C (1-18:0, 2-16:1), cytoplasm | H2O + 1-phosphatidyl-1D-myo-inositol 4,5-bisphosphate (1-18:0, 2-16:1) => H+ + 1D-myo-inositol 1,4,5-trisphosphate + diglyceride (1-18:0, 2-16:1) | cytoplasm | - | PLC1 | -
PI 4,5-P2 phosphatase (1-18:0, 2-16:1), cytoplasm | H2O + 1-phosphatidyl-1D-myo-inositol 4,5-bisphosphate (1-18:0, 2-16:1) => phosphate + 1-phosphatidyl-1D-myo-inositol 4-phosphate (1-18:0, 2-16:1) | cytoplasm | - | INP51 or INP52 or INP53 | -
1-phosphatidyl-1D-myo-inositol 4,5-bisphosphate (1-18:0, 2-16:1) transport, cell envelope-cytoplasm | 1-phosphatidyl-1D-myo-inositol 4,5-bisphosphate (1-18:0, 2-16:1) (s_3410) <=> 1-phosphatidyl-1D-myo-inositol 4,5-bisphosphate (1-18:0, 2-16:1) (s_3501) | cytoplasm | - | - | -
1-phosphatidyl-1D-myo-inositol 4,5-bisphosphate (1-18:0, 2-16:1) transport, cell envelope-ER membrane | 1-phosphatidyl-1D-myo-inositol 4,5-bisphosphate (1-18:0, 2-16:1) (s_3410) <=> 1-phosphatidyl-1D-myo-inositol 4,5-bisphosphate (1-18:0, 2-16:1) (s_3610) | cytoplasm | - | - | -
PI 4,5-P2 phosphatase (1-18:0, 2-16:1), ER membrane | H2O + 1-phosphatidyl-1D-myo-inositol 4,5-bisphosphate (1-18:0, 2-16:1) => phosphate + 1-phosphatidyl-1D-myo-inositol 4-phosphate (1-18:0, 2-16:1) | cytoplasm | - | INP54 | -
1-phosphatidyl-1D-myo-inositol 3-phosphate (1-18:0, 2-16:1) transport, vacuolar membrane-Golgi membrane | 1-phosphatidyl-1D-myo-inositol 3-phosphate (1-18:0, 2-16:1) <=> 1-phosphatidyl-1D-myo-inositol 3-phosphate (1-18:0, 2-16:1) [Golgi membrane] | cytoplasm | - | - | -
PI 3-P phosphatase (1-18:0, 2-16:1), Golgi membrane | H2O [Golgi membrane] + 1-phosphatidyl-1D-myo-inositol 3-phosphate (1-18:0, 2-16:1) [Golgi membrane] => phosphate [Golgi membrane] + 1-phosphatidyl-1D-myo-inositol (1-18:0, 2-16:1) [Golgi membrane] | cytoplasm | - | SAC1 | -
1-phosphatidyl-1D-myo-inositol 3,5-bisphosphate (1-18:0, 2-16:1) transport, vacuolar membrane-cytoplasm | 1-phosphatidyl-1D-myo-inositol 3,5-bisphosphate (1-18:0, 2-16:1) (s_3418) <=> 1-phosphatidyl-1D-myo-inositol 3,5-bisphosphate (1-18:0, 2-16:1) (s_3602) | cytoplasm | - | - | -
PI 3,5-P2 phosphatase (1-18:0, 2-16:1), cytoplasm | H2O + 1-phosphatidyl-1D-myo-inositol 3,5-bisphosphate (1-18:0, 2-16:1) => phosphate + 1-phosphatidyl-1D-myo-inositol 3-phosphate (1-18:0, 2-16:1) | cytoplasm | - | INP52 or INP53 | -
PI 3-P phosphatase (1-18:0, 2-16:1), cytoplasm | H2O + 1-phosphatidyl-1D-myo-inositol 3-phosphate (1-18:0, 2-16:1) => phosphate + 1-phosphatidyl-1D-myo-inositol (1-18:0, 2-16:1) | cytoplasm | - | YMR1 or INP52 or INP53 | -
1-phosphatidyl-1D-myo-inositol 3,5-bisphosphate (1-18:0, 2-16:1) transport, vacuolar membrane-cell envelope | 1-phosphatidyl-1D-myo-inositol 3,5-bisphosphate (1-18:0, 2-16:1) (s_3418) <=> 1-phosphatidyl-1D-myo-inositol 3,5-bisphosphate (1-18:0, 2-16:1) (s_3594) | cytoplasm | - | - | -
PI 3,5-P2 phosphatase (1-18:0, 2-16:1), cell envelope | H2O + 1-phosphatidyl-1D-myo-inositol 3,5-bisphosphate (1-18:0, 2-16:1) => phosphate + 1-phosphatidyl-1D-myo-inositol 3-phosphate (1-18:0, 2-16:1) | cytoplasm | - | INP52 or INP53 | -
PI 3-P phosphatase (1-18:0, 2-16:1), cell envelope | H2O + 1-phosphatidyl-1D-myo-inositol 3-phosphate (1-18:0, 2-16:1) => 1-phosphatidyl-1D-myo-inositol (1-18:0, 2-16:1) + phosphate | cytoplasm | - | INP52 or INP53 | -
PI synthase (1-18:1, 2-16:1), ER membrane | CDP-diacylglycerol (1-18:1, 2-16:1) + myo-inositol => H+ + CMP + 1-phosphatidyl-1D-myo-inositol (1-18:1, 2-16:1) | cytoplasm | - | PIS1 | -
1-phosphatidyl-1D-myo-inositol (1-18:1, 2-16:1) transport, cytoplasm-ER membrane | 1-phosphatidyl-1D-myo-inositol (1-18:1, 2-16:1) (s_3551) <=> 1-phosphatidyl-1D-myo-inositol (1-18:1, 2-16:1) (s_3121) | cytoplasm | - | - | -
1-phosphatidyl-1D-myo-inositol (1-18:1, 2-16:1) transport, ER membrane-Golgi membrane | 1-phosphatidyl-1D-myo-inositol (1-18:1, 2-16:1) <=> 1-phosphatidyl-1D-myo-inositol (1-18:1, 2-16:1) [Golgi membrane] | cytoplasm | - | - | -
phosphatidylinositol 4-kinase (1-18:1, 2-16:1), Golgi membrane | ATP [Golgi membrane] + 1-phosphatidyl-1D-myo-inositol (1-18:1, 2-16:1) [Golgi membrane] => H+ [Golgi membrane] + ADP [Golgi membrane] + 1-phosphatidyl-1D-myo-inositol 4-phosphate (1-18:1, 2-16:1) [Golgi membrane] | cytoplasm | - | FRQ1 and PIK1 | -
PI 4-P phosphatase (1-18:1, 2-16:1), Golgi membrane | H2O [Golgi membrane] + 1-phosphatidyl-1D-myo-inositol 4-phosphate (1-18:1, 2-16:1) [Golgi membrane] => phosphate [Golgi membrane] + 1-phosphatidyl-1D-myo-inositol (1-18:1, 2-16:1) [Golgi membrane] | cytoplasm | - | SAC1 | -
IPC synthase (PI (1-18:1, 2-16:1) ceramide-1 (C24)) | ceramide-1 (C24) [Golgi] + 1-phosphatidyl-1D-myo-inositol (1-18:1, 2-16:1) [Golgi membrane] => inositol-P-ceramide A (C24) [Golgi] + diglyceride (1-18:1, 2-16:1) [Golgi membrane] | cytoplasm | - | KEI1 and AUR1 | -
IPC synthase (PI (1-18:1, 2-16:1) ceramide-1 (C26)) | ceramide-1 (C26) [Golgi] + 1-phosphatidyl-1D-myo-inositol (1-18:1, 2-16:1) [Golgi membrane] => inositol-P-ceramide A (C26) [Golgi] + diglyceride (1-18:1, 2-16:1) [Golgi membrane] | cytoplasm | - | KEI1 and AUR1 | -
IPC synthase (PI (1-18:1, 2-16:1) ceramide-2 (C24)) | ceramide-2 (C24) [Golgi] + 1-phosphatidyl-1D-myo-inositol (1-18:1, 2-16:1) [Golgi membrane] => inositol-P-ceramide B (C24) [Golgi] + diglyceride (1-18:1, 2-16:1) [Golgi membrane] | cytoplasm | - | KEI1 and AUR1 | -
IPC synthase (PI (1-18:1, 2-16:1) ceramide-2 (C26)) | ceramide-2 (C26) [Golgi] + 1-phosphatidyl-1D-myo-inositol (1-18:1, 2-16:1) [Golgi membrane] => inositol-P-ceramide B (C26) [Golgi] + diglyceride (1-18:1, 2-16:1) [Golgi membrane] | cytoplasm | - | KEI1 and AUR1 | -